Cofactor and Prosthetic Group Metabolism in an organism or community that the file does not name
Subsystem of NP_bin_8_pep (JianfengLiu1/Biohydrogen_GEMs_iMeta), a genome-scale metabolic model of an organism or community that the file does not name. It holds 15 reactions and 6 genes.
The model file names no subsystems; reactions are grouped by the subsystem or pathway that their identifiers have in BiGG, VMH, KEGG or MetaCyc, so a group may be only a fragment of its pathway.

1. ATP:GTP 3'-diphosphotransferase (GTPDPK_1), EC 2.7.6.5
   ATP + GTP → AMP + Guanosine 3'-diphosphate 5'-triphosphate + H+  (cytosol)
   Genes: NP_bin_8_GM001028
   Rhea 22088, 22089; KEGG R00429; MetaNetX MNXR100457

2. 6-hydroxymethyl-dihydropterin pyrophosphokinase (HPPK2_1)
   6-hydroxymethyl dihydropterin + ATP → 6-hydroxymethyl-dihydropterin pyrophosphate + AMP + H+  (cytosol)

3. Lipoate-ATP adenylate transferase (LIPATPT_2)
   ATP + H+ + Lipoate → Lipoyl-AMP + Diphosphate  (cytosol)
   Genes: NP_bin_8_GM000314

4. Nucleotide phosphatase (NP1_1)
   Nicotinate D-ribonucleoside + Phosphate ⇌ Nicotinate + Alpha-D-Ribose 1-phosphate + H+  (cytosol)

5. Riboflavin kinase (RBFK_1)
   ATP + Riboflavin C17H20N4O6 → ADP + FMN C17H19N4O9P + H+  (cytosol)
   Genes: NP_bin_8_GM001192

6. FMN adenylyltransferase (FMNAT_1)
   ATP + FMN C17H19N4O9P + H+ → FAD + Diphosphate  (cytosol)
   Genes: NP_bin_8_GM001192

7. Staphyloferrin A Mediated Iron Acquisition (SMIA1)
   Fe2+ + Staphyloferrin A ⇌ Iron bound extracellular staphyloferrin A  (extracellular space)
   Genes: NP_bin_8_GM000709

8. Staphyloferrin B Mediated Iron Acquisition (SMIB1)
   Fe2+ + Staphyloferrin B ⇌ Iron bound extracellular staphyloferrin B  (extracellular space)
   Genes: NP_bin_8_GM000709

9. Pantothenate synthase (PANTS_1)
   Beta-Alanine + ATP + (R)-Pantoate → (R)-Pantothenate + AMP + Diphosphate  (cytosol)

10. Pantothenate kinase (PNTK_1)
   ATP + (R)-Pantothenate → D-4'-Phosphopantothenate + ADP  (cytosol)

11. Thiazole phosphate synthesis (THZPSN_1)
   ATP + L-Cysteine + 1-deoxy-D-xylulose 5-phosphate + L-Tyrosine → 4-Hydroxy-benzyl alcohol + 4-Methyl-5-(2-phosphoethyl)-thiazole + L-Alanine + AMP + CO2 + H2O + Diphosphate  (cytosol)

12. Dephospho-CoA kinase (DPCOAK_1)
   ATP + Dephospho-CoA → ADP + CoA  (cytosol)

13. Glycine-cleavage complex (GCCa_1)
   GcvH N6-(lipoyl)lysine + Glycine + H+ → CO2 + S-Aminomethyldihydrolipoylprotein (gcvH)  (cytosol)
   Genes: NP_bin_8_GM000029

14. Glycine cleavage complex (GCCb_1)
   S-Aminomethyldihydrolipoylprotein (gcvH) + 5,6,7,8-Tetrahydrofolate → Dihydrolipolprotein (gcvH) + 5,10-Methylenetetrahydrofolate + Ammonium  (cytosol)
   Genes: NP_bin_8_GM000029 and NP_bin_8_GM000662

15. Glycine-cleavage complex (GCCc_1)
   Dihydrolipolprotein (gcvH) + NAD+ ⇌ GcvH N6-(lipoyl)lysine + H+ + NADH  (cytosol)
   Genes: NP_bin_8_GM000029